One subsystem of filtered-Reactions.tbl (DriesClose/Validation-PaRMMoSaHN), a genome-scale metabolic model of an organism or community that the file does not name: 3 reactions.

- ATP + CoA + Acetate => PPi + H+ + AMP + Acetyl-CoA in the cytosol. Acetate:CoA ligase (AMP-forming) (EC 6.2.1.1), no gene assigned. KEGG R00235; MetaNetX MNXR95413.
- ATP + Acetate => PPi + Acetyl adenylate in the cytosol. ATP:acetate adenylyltransferase (EC 6.2.1.1), no gene assigned. KEGG R00316; MetaNetX MNXR105307.
- CoA + Acetyl adenylate => H+ + AMP + Acetyl-CoA in the cytosol. acetyl adenylate:CoA acetyltransferase (EC 6.2.1.1), no gene assigned. KEGG R00236; MetaNetX MNXR105304.

Subsystem: lupulone and humulone biosynthesis